# Nucleocytoplasmic transport - Halorubrum sp. 2020YC2
KEGG pathway hazz03013
Organism: Halorubrum sp. 2020YC2 (Prokaryotes > Archaea > Methanobacteriota > Halorubrum)
Projected from a reference pathway through KEGG orthologs, so not all of it need apply to this organism.
Class: Genetic Information Processing > Translation

## Genes
  KI388_14030: GTP-binding protein [K03231]
  tuf (KI388_14415): translation elongation factor EF-1 subunit alpha [K03231]
  KI388_10770: hypothetical protein [K07562]
